Path2Models BMID000000140757: C5-Branched dibasic acid metabolism
Organism: Buchnera aphidicola subsp. Acyrthosiphon pisum (strain LL01)
1 reaction and 4 genes.
The model assigns no subsystems; reactions are grouped by the KEGG pathway of their KEGG reaction, so a group may be only a fragment of its pathway. Arrows are two-way because the pipeline did not curate directions.

1. pyruvate:pyruvate acetaldehydetransferase (decarboxylating), EC 2.2.1.6, 4.1.3.18
   H(+) + 2 pyruvate <=> CO(2) + 2-acetyllactate  (intracellular)
   Genes: CWO_01170 or CWO_01175 or MetaCyc_BU226_MONOMER or MetaCyc_BU225_MONOMER
   KEGG R00006, R00226